AGORA2 Shigella flexneri K 304: Purine synthesis
Organism: Shigella flexneri K 304
13 reactions and 11 genes.

- N6-(1,2-Dicarboxyethyl)-AMP <-> AMP + Fumarate in the cytosol. adenylsuccinate lyase (EC 4.3.2.2), encoded by SFK304_RS07695.
- (S)-2-[5-Amino-1-(5-phospho-D-ribosyl)imidazole-4-carboxamido]succinate <-> 5-Amino-1-(5-Phospho-D-ribosyl)imidazole-4-carboxamide + Fumarate in the cytosol. adenylosuccinate lyase (EC 4.3.2.2), encoded by SFK304_RS07695.
- 10-Formyltetrahydrofolate + 5-Amino-1-(5-Phospho-D-ribosyl)imidazole-4-carboxamide <-> 5-Formamido-1-(5-phospho-D-ribosyl)imidazole-4-carboxamide + 5,6,7,8-Tetrahydrofolate in the cytosol. Phosphoribosylaminoimidazolecarboxamide Formyltransferase (EC 2.1.2.3), encoded by 766149.3.4095_12.peg.
- H2O + IMP <-> 5-Formamido-1-(5-phospho-D-ribosyl)imidazole-4-carboxamide in the cytosol. IMP Cyclohydrolase (EC 2.1.2.3, 3.5.4.10), encoded by 766149.3.4095_12.peg.
- L-glutamine + H2O + 5-Phospho-alpha-D-ribose 1-diphosphate -> L-glutamate + Diphosphate + 5-Phospho-beta-D-ribosylamine in the cytosol. Glutamine Phosphoribosyldiphosphate Amidotransferase (EC 2.4.2.14), encoded by 766149.3.3070.peg.
- ATP + Glycine + 5-Phospho-beta-D-ribosylamine -> ADP + N1-(5-Phospho-D-ribosyl)glycinamide + H+ + phosphate in the cytosol. phosphoribosylglycinamide synthetase (EC 6.3.4.13), encoded by 766149.3.4096.peg.
- 10-Formyltetrahydrofolate + N1-(5-Phospho-D-ribosyl)glycinamide -> N2-Formyl-N1-(5-phospho-D-ribosyl)glycinamide + H+ + 5,6,7,8-Tetrahydrofolate in the cytosol. phosphoribosylglycinamide formyltransferase, irreversible (EC 2.1.2.2), encoded by 766149.3.3259_3.peg.
- ATP + N2-Formyl-N1-(5-phospho-D-ribosyl)glycinamide + L-glutamine + H2O -> ADP + 2-(Formamido)-N1-(5-phospho-D-ribosyl)acetamidine + L-glutamate + H+ + phosphate in the cytosol. Phosphoribosylformylglycinamidine Synthase (EC 6.3.5.3), encoded by 766149.3.3327_5_6.peg or 766149.3.3327_5_6.peg.
- ATP + 2-(Formamido)-N1-(5-phospho-D-ribosyl)acetamidine -> ADP + 5-amino-1-(5-phospho-D-ribosyl)imidazole + 2 H+ + phosphate in the cytosol. phosphoribosylaminoimidazole synthase (EC 6.3.3.1), encoded by 766149.3.3258_8.peg.
- 5-amino-1-(5-phospho-D-ribosyl)imidazole + ATP + Bicarbonate -> 5-amino-1-(5-phospho-D-ribosyl)imidazole-4-carboxylate + ADP + H+ + phosphate in the cytosol. Phosphoribosylaminoimidazole carboxylase (EC 4.1.1.21), encoded by 766149.3.601_15.peg.
- 5-amino-1-(5-phospho-D-ribosyl)imidazole-4-carboxylate + L-aspartate + ATP -> (S)-2-[5-Amino-1-(5-phospho-D-ribosyl)imidazole-4-carboxamido]succinate + ADP + H+ + phosphate in the cytosol. phosphoribosylaminoimidazolesuccinocarboxamide synthase (EC 6.3.2.6), encoded by 766149.3.3230_10.peg.
- ATP + Formate + N1-(5-Phospho-D-ribosyl)glycinamide -> ADP + N2-Formyl-N1-(5-phospho-D-ribosyl)glycinamide + H+ + phosphate in the cytosol. GAR transformylase-T (EC 2.1.2.-), encoded by SFK304_RS08920.
- ATP + Inosine -> ADP + H+ + IMP in the cytosol. Insosine Kinase (EC 2.7.1.73), encoded by SFK304_RS02765.